A KEGG organism pathway
Organism: Metabacillus litoralis (Prokaryotes > Bacteria > Bacilli > Metabacillus) (part 6 of 8)
Projected from a reference pathway through KEGG orthologs, so not all of it need apply to this organism.

[Further reactions]
* CoA <=> Acyl-carrier protein. CoA + Apo-[acyl-carrier protein] <=> Adenosine 3',5'-bisphosphate + Acyl-carrier protein (R01625, EC 2.7.8.7). Catalysed by holo-[acyl-carrier protein] synthase: acpS (KDJ21_003675).
* Butanoyl-CoA <=> Acetoacetyl-CoA. Butanoyl-CoA + Acetoacetate <=> Butanoic acid + Acetoacetyl-CoA (R01365, EC 2.8.3.9). Catalysed by acetate CoA/acetoacetate CoA-transferase alpha subunit: KDJ21_023855; acetate CoA/acetoacetate CoA-transferase beta subunit: KDJ21_023850.
* Acetoacetyl-CoA <=> Acetoacetate. Succinyl-CoA + Acetoacetate <=> Succinate + Acetoacetyl-CoA (R00410, EC 2.8.3.5). Catalysed by 3-oxoacid CoA-transferase subunit A: KDJ21_025250; 3-oxoacid CoA-transferase subunit B: KDJ21_025245.
* Acetoacetyl-CoA <=> Acetoacetate. Acetoacetyl-CoA + Acetate <=> Acetoacetate + Acetyl-CoA (R01359, EC 2.8.3.8). Catalysed by acetate CoA/acetoacetate CoA-transferase alpha subunit: KDJ21_023855; acetate CoA/acetoacetate CoA-transferase beta subunit: KDJ21_023850.
* Acetoacetyl-CoA <=> (S)-3-Hydroxybutanoyl-CoA. (S)-3-Hydroxybutanoyl-CoA + NADP+ <=> Acetoacetyl-CoA + NADPH + H+ (R01976, EC 1.1.1.157). Catalysed by 3-hydroxybutyryl-CoA dehydrogenase: KDJ21_006330, KDJ21_017715, KDJ21_022665, KDJ21_024360, KDJ21_025420.
* (R)-3-Hydroxybutanoyl-CoA <=> Poly-beta-hydroxybutyrate. n (R)-3-Hydroxybutanoyl-CoA <=> Poly-beta-hydroxybutyrate + n CoA (R04254, EC 2.3.1.304). Catalysed by poly[(R)-3-hydroxyalkanoate] polymerase subunit PhaC: KDJ21_011470.
* Propanoyl-CoA <=> Propanoyl phosphate. Propanoyl-CoA + Orthophosphate <=> Propanoyl phosphate + CoA (R00921, EC 2.3.1.8). Catalysed by phosphate acetyltransferase: pta.
* Propanoyl-CoA <=> 2-Methylacetoacetyl-CoA. Propanoyl-CoA + Acetyl-CoA <=> CoA + 2-Methylacetoacetyl-CoA (R00927, EC 2.3.1.16). Catalysed by acetyl-CoA acyltransferase: KDJ21_009805.
* Propanoyl-CoA <=> Enzyme N6-(S-propyldihydrolipoyl)lysine. Propanoyl-CoA + Enzyme N6-(dihydrolipoyl)lysine <=> CoA + Enzyme N6-(S-propyldihydrolipoyl)lysine (R10998, EC 2.3.1.168). Catalysed by 2-oxoisovalerate dehydrogenase E2 component (dihydrolipoyl transacylase): KDJ21_013915.
* L-Glutamate <=> L-Glutamine. L-Glutamine + H2O <=> L-Glutamate + Ammonia (R00256, EC 3.5.1.2, 6.3.5.5). Catalysed by carbamoyl-phosphate synthase large subunit: KDJ21_000325, carB; carbamoyl-phosphate synthase small subunit: KDJ21_000330, KDJ21_021580; phosphoribosylformylglycinamidine synthase subunit PurQ / glutaminase: purQ.
* 2-Oxoglutaramate <=> 2-Oxoglutarate. 2-Oxoglutaramate + H2O <=> 2-Oxoglutarate + Ammonia (R00269, EC 3.5.1.3). Catalysed by omega-amidase: KDJ21_023025.
* L-Glutamate <=> D-Glutamate (R00260, EC 5.1.1.3). Catalysed by glutamate racemase: racE (KDJ21_012110).
* 2-Oxoglutarate <=> L-Glutamate. 2 L-Glutamate + NADP+ <=> L-Glutamine + 2-Oxoglutarate + NADPH + H+ (R00114, EC 1.4.1.13). Catalysed by glutamate synthase (NADPH) large chain: gltB; glutamate synthase (NADPH) small chain: gltD, KDJ21_024200.
* L-Glutamate <=> (S)-1-Pyrroline-5-carboxylate. (S)-1-Pyrroline-5-carboxylate + NAD+ + 2 H2O <=> L-Glutamate + NADH + H+ (R00707, EC 1.2.1.88). Catalysed by 1-pyrroline-5-carboxylate dehydrogenase: pruA.
* 2-Oxoglutarate <=> L-Glutamate. L-Glutamate + NAD+ + H2O <=> 2-Oxoglutarate + Ammonia + NADH + H+ (R00243, EC 1.4.1.2). Catalysed by glutamate dehydrogenase: KDJ21_014520, KDJ21_023540.
* Glyoxylate <=> Glycolate. Glycolate + NADP+ <=> Glyoxylate + NADPH + H+ (R00465, EC 1.1.1.79). Catalysed by glyoxylate/hydroxypyruvate/2-ketogluconate reductase: KDJ21_024095.
* L-erythro-4-Hydroxyglutamate <=> L-1-Pyrroline-3-hydroxy-5-carboxylate. L-1-Pyrroline-3-hydroxy-5-carboxylate + NAD+ + 2 H2O <=> L-erythro-4-Hydroxyglutamate + NADH + H+ (R04444, EC 1.2.1.88). Catalysed by 1-pyrroline-5-carboxylate dehydrogenase: pruA.
* L-erythro-4-Hydroxyglutamate <=> L-1-Pyrroline-3-hydroxy-5-carboxylate. L-1-Pyrroline-3-hydroxy-5-carboxylate + NADP+ + 2 H2O <=> L-erythro-4-Hydroxyglutamate + NADPH + H+ (R04445, EC 1.2.1.88). Catalysed by 1-pyrroline-5-carboxylate dehydrogenase: pruA.
* L-erythro-4-Hydroxyglutamate <=> L-4-Hydroxyglutamate semialdehyde. L-erythro-4-Hydroxyglutamate + NADH + H+ <=> L-4-Hydroxyglutamate semialdehyde + NAD+ + H2O (R05051, EC 1.2.1.88). Catalysed by 1-pyrroline-5-carboxylate dehydrogenase: pruA.
* Glyoxylate <=> Glycolate. Glycolate + Acceptor <=> Glyoxylate + Reduced acceptor (R00476, EC 1.1.99.14). Catalysed by glycolate dehydrogenase FAD-linked subunit: glcD; glycolate dehydrogenase iron-sulfur subunit: KDJ21_019635, KDJ21_026240.
* Glycine <=> L-2-Amino-3-oxobutanoic acid. Acetyl-CoA + Glycine <=> CoA + L-2-Amino-3-oxobutanoic acid (R00371, EC 2.3.1.29). Catalysed by glycine C-acetyltransferase: KDJ21_020785.
* Glycine <=> L-Threonine. L-Threonine <=> Glycine + Acetaldehyde (R00751, EC 4.1.2.48). Catalysed by threonine aldolase: KDJ21_009250.
* L-Threonine <=> L-2-Amino-3-oxobutanoic acid. L-Threonine + NAD+ <=> L-2-Amino-3-oxobutanoic acid + NADH + H+ (R01465, EC 1.1.1.103). Catalysed by threonine 3-dehydrogenase: tdh (KDJ21_020790).
* Acetate <=> Acetyl adenylate. ATP + Acetate <=> Diphosphate + Acetyl adenylate (R00316, EC 6.2.1.1). Catalysed by acetyl-CoA synthetase: acsA, KDJ21_011660.
* Acetyl adenylate <=> Acetyl-CoA. Acetyl adenylate + CoA <=> AMP + Acetyl-CoA (R00236, EC 6.2.1.1). Catalysed by acetyl-CoA synthetase: acsA, KDJ21_011660.
* Acetaldehyde <=> Acetate. Acetaldehyde + NAD+ + H2O <=> Acetate + NADH + H+ (R00710, EC 1.2.1.3). Catalysed by aldehyde dehydrogenase (NAD+): KDJ21_009360, KDJ21_019820, KDJ21_025220.
* Pyruvate <=> (S)-Lactate. (S)-Lactate + NAD+ <=> Pyruvate + NADH + H+ (R00703, EC 1.1.1.27). Catalysed by L-lactate dehydrogenase: KDJ21_005705.
* D-Alanine <=> D-Alanyl-D-alanine. ATP + 2 D-Alanine <=> ADP + Orthophosphate + D-Alanyl-D-alanine (R01150, EC 6.3.2.4). Catalysed by D-alanine-D-alanine ligase: KDJ21_003730.
* 3-Sulfino-L-alanine <=> L-Cysteine. L-Cysteine + Oxygen <=> 3-Sulfino-L-alanine (R00893, EC 1.13.11.20). Catalysed by cysteine dioxygenase: KDJ21_016245.
* L-Cysteine + [Enzyme]-cysteine <=> [Enzyme]-S-sulfanylcysteine. [Enzyme]-cysteine + L-Cysteine <=> [Enzyme]-S-sulfanylcysteine + L-Alanine (R07460, EC 2.8.1.7). Catalysed by cysteine desulfurase: KDJ21_011640, KDJ21_012445, KDJ21_012620.
* Taurine <=> Sulfoacetaldehyde. Taurine + Pyruvate <=> Sulfoacetaldehyde + L-Alanine (R05652, EC 2.6.1.77). Catalysed by taurine-pyruvate aminotransferase: KDJ21_024155.
* Phosphoenolpyruvate <=> Pyruvate. Nucleoside triphosphate + Pyruvate <=> NDP + Phosphoenolpyruvate (R02320, EC 2.7.1.40). Catalysed by pyruvate kinase: pyk.
* Oxaloacetate <=> L-Aspartate. L-Aspartate + H2O + Oxygen <=> Oxaloacetate + Ammonia + Hydrogen peroxide (R00357, EC 1.4.3.16). Catalysed by L-aspartate oxidase: nadB.
* L-Threonine O-3-phosphate <=> D-1-Aminopropan-2-ol O-phosphate. L-Threonine O-3-phosphate <=> D-1-Aminopropan-2-ol O-phosphate + CO2 (R06530, EC 4.1.1.81). Catalysed by threonine-phosphate decarboxylase: cobD (KDJ21_019500).
* Glyoxylate <=> Glycolate. Glycolate + NAD+ <=> Glyoxylate + NADH + H+ (R00717, EC 1.1.1.26). Catalysed by glyoxylate reductase: KDJ21_009990, KDJ21_023440.
* 2-Oxoglutarate <=> Succinyl-CoA. 2-Oxoglutarate + CoA + NAD+ <=> Succinyl-CoA + CO2 + NADH + H+ (R08549, EC 1.2.1.105). Catalysed by 2-oxoglutarate dehydrogenase E1 component: sucA; dihydrolipoyl dehydrogenase: lpdA; 2-oxoglutarate dehydrogenase E2 component (dihydrolipoamide succinyltransferase): odhB.
* D-Glutamate <=> D-Glutamine. D-Glutamine + H2O <=> D-Glutamate + Ammonia (R01579, EC 3.5.1.2). Catalysed by phosphoribosylformylglycinamidine synthase subunit PurQ / glutaminase: purQ.
* trans,trans-Farnesyl diphosphate <=> Squalene. 2 trans,trans-Farnesyl diphosphate + NADPH + H+ <=> Squalene + 2 Diphosphate + NADP+ (R06223, EC 2.5.1.21). Catalysed by farnesyl-diphosphate farnesyltransferase: KDJ21_016800.
* 5'-Methylthioadenosine <=> 5'-S-Methyl-5'-thioinosine. 5'-Methylthioadenosine + H2O <=> 5'-S-Methyl-5'-thioinosine + Ammonia (R09660, EC 3.5.4.31). Catalysed by 5-methylthioadenosine/S-adenosylhomocysteine deaminase: KDJ21_007400, KDJ21_015880.
* 2-Hydroxy-6-oxoocta-2,4,7-trienoate <=> 3-Vinylcatechol. 3-Vinylcatechol + Oxygen <=> 2-Hydroxy-6-oxoocta-2,4,7-trienoate (R05404, EC 1.13.11.2). Catalysed by catechol 2,3-dioxygenase: KDJ21_020400, KDJ21_026055.
* 2-Methylpropanoyl-CoA <=> 2-Methylprop-2-enoyl-CoA. 2-Methylpropanoyl-CoA + Acceptor <=> 2-Methylprop-2-enoyl-CoA + Reduced acceptor (R02661, EC 1.3.8.1, 1.3.8.7). Catalysed by butyryl-CoA dehydrogenase: KDJ21_006340; acyl-CoA dehydrogenase: KDJ21_016160, KDJ21_022685.
* (S)-Methylmalonate semialdehyde <=> Propanoyl-CoA. (S)-Methylmalonate semialdehyde + CoA + NAD+ <=> Propanoyl-CoA + CO2 + NADH + H+ (R00935, EC 1.2.1.27). Catalysed by malonate-semialdehyde dehydrogenase (acetylating) / methylmalonate-semialdehyde dehydrogenase: KDJ21_024160, KDJ21_025720.
* (S)-Methylmalonate semialdehyde <=> Methylmalonate. (S)-Methylmalonate semialdehyde + NAD+ + H2O <=> Methylmalonate + NADH + H+ (R03869, EC 1.2.1.3). Catalysed by aldehyde dehydrogenase (NAD+): KDJ21_009360, KDJ21_019820, KDJ21_025220.
* 2-Methylpropanoyl-CoA <=> [Dihydrolipoyllysine-residue (2-methylpropanoyl)transferase] S-(2-methylpropanoyl)dihydrolipoyllysine. 2-Methylpropanoyl-CoA + Enzyme N6-(dihydrolipoyl)lysine <=> CoA + [Dihydrolipoyllysine-residue (2-methylpropanoyl)transferase] S-(2-methylpropanoyl)dihydrolipoyllysine (R02662, EC 2.3.1.168). Catalysed by 2-oxoisovalerate dehydrogenase E2 component (dihydrolipoyl transacylase): KDJ21_013915.
* 2-Phenylacetamide <=> Phenylacetic acid. 2-Phenylacetamide + H2O <=> Phenylacetic acid + Ammonia (R02540, EC 3.5.1.4). Catalysed by amidase: KDJ21_000750, KDJ21_003090, KDJ21_009325, KDJ21_024470, KDJ21_025560.
* 2,5-Dihydroxybenzoate <=> Maleylpyruvate. 2,5-Dihydroxybenzoate + Oxygen <=> Maleylpyruvate (R02656, EC 1.13.11.4). Catalysed by gentisate 1,2-dioxygenase: KDJ21_025350, KDJ21_025390.
* L-Phenylalanine <=> 2-Phenylacetamide. L-Phenylalanine + Oxygen <=> 2-Phenylacetamide + CO2 (R00698, EC 1.11.1.21). Catalysed by catalase-peroxidase: katG (KDJ21_003010).
* 4-Hydroxyphenylacetate <=> 3,4-Dihydroxyphenylacetate. 4-Hydroxyphenylacetate + Oxygen + NADH + H+ <=> 3,4-Dihydroxyphenylacetate + NAD+ + H2O (R02698, EC 1.14.14.9). Catalysed by 4-hydroxyphenylacetate 3-monooxygenase: hpaB (KDJ21_010190); FAD reductase [NAD(P)H]: KDJ21_024660.
* Mandelonitrile <=> Prunasin. Prunasin + H2O <=> Mandelonitrile + D-Glucose (R02558, EC 3.2.1.21). Catalysed by beta-glucosidase: KDJ21_018645, KDJ21_025450; beta-glucosidase: KDJ21_006385, KDJ21_008425, KDJ21_017085.
* Prunasin <=> Amygdalin. Prunasin + D-Glucose <=> Amygdalin + H2O (R02985, EC 3.2.1.21). Catalysed by beta-glucosidase: KDJ21_018645, KDJ21_025450; beta-glucosidase: KDJ21_006385, KDJ21_008425, KDJ21_017085.
* Isoquercitrin <=> Rutin. Rutin + H2O <=> Isoquercitrin + beta-L-Rhamnose (R13063, EC 3.2.1.40). Catalysed by alpha-L-rhamnosidase: KDJ21_017690, KDJ21_025285.
* Quercetin <=> Isoquercitrin. Isoquercitrin + H2O <=> Quercetin + beta-D-Glucose (R13065, EC 3.2.1.21). Catalysed by beta-glucosidase: KDJ21_018645, KDJ21_025450; beta-glucosidase: KDJ21_006385, KDJ21_008425, KDJ21_017085.
* 4-Coumaryl alcohol <=> p-Hydroxyphenyl lignin (R04007, EC 1.11.1.21). Catalysed by catalase-peroxidase: katG.
* Coniferyl alcohol <=> Guaiacyl lignin (R02596, EC 1.11.1.21). Catalysed by catalase-peroxidase: katG.
* Sinapyl alcohol <=> Syringyl lignin (R03919, EC 1.11.1.21). Catalysed by catalase-peroxidase: katG.
* Itaconate <=> Itaconyl-CoA. ATP + Itaconate + CoA <=> ADP + Orthophosphate + Itaconyl-CoA (R02404, EC 6.2.1.5). Catalysed by succinyl-CoA synthetase alpha subunit: sucD; succinyl-CoA synthetase beta subunit: sucC.
* Glycerone phosphate <=> Methylglyoxal. Glycerone phosphate <=> Methylglyoxal + Orthophosphate (R01016, EC 4.2.3.3). Catalysed by methylglyoxal synthase: mgsA (KDJ21_014785).
* Glycerone phosphate <=> 2-Deoxy-5-keto-D-gluconic acid 6-phosphate. 2-Deoxy-5-keto-D-gluconic acid 6-phosphate <=> 3-Oxopropanoate + Glycerone phosphate (R05378, EC 4.1.2.29). Catalysed by 6-phospho-5-dehydro-2-deoxy-D-gluconate aldolase: fba (KDJ21_025740).
* 2-Deoxy-5-keto-D-gluconic acid 6-phosphate <=> 2-Deoxy-5-keto-D-gluconic acid. 2-Deoxy-5-keto-D-gluconic acid + ATP <=> 2-Deoxy-5-keto-D-gluconic acid 6-phosphate + ADP (R05661, EC 2.7.1.92). Catalysed by 5-dehydro-2-deoxygluconokinase: iolC (KDJ21_025765).
* 6-Deoxy-5-ketofructose 1-phosphate <=> 2-Amino-3,7-dideoxy-D-threo-hept-6-ulosonic acid. L-Aspartate 4-semialdehyde + 6-Deoxy-5-ketofructose 1-phosphate <=> 2-Amino-3,7-dideoxy-D-threo-hept-6-ulosonic acid + Hydroxypyruvaldehyde phosphate (R08568, EC 2.2.1.10). Catalysed by fructose-bisphosphate aldolase / 2-amino-3,7-dideoxy-D-threo-hept-6-ulosonate synthase: KDJ21_015690.
* D-Ribulose 5-phosphate <=> D-Ribulose. ATP + D-Ribulose <=> ADP + D-Ribulose 5-phosphate (R01526, EC 2.7.1.16). Catalysed by L-ribulokinase: araB (KDJ21_024715).
* GTP <=> Guanosine 3'-diphosphate 5'-triphosphate. ATP + GTP <=> AMP + Guanosine 3'-diphosphate 5'-triphosphate (R00429, EC 2.7.6.5). Catalysed by GTP diphosphokinase / guanosine-3',5'-bis(diphosphate) 3'-diphosphatase: KDJ21_012560; GTP pyrophosphokinase: KDJ21_000140.
* Guanosine 3'-diphosphate 5'-triphosphate <=> Guanosine 3',5'-bis(diphosphate). Guanosine 3'-diphosphate 5'-triphosphate + H2O <=> Guanosine 3',5'-bis(diphosphate) + Orthophosphate (R03409, EC 3.6.1.11, 3.6.1.40). Catalysed by exopolyphosphatase / guanosine-5'-triphosphate,3'-diphosphate pyrophosphatase: KDJ21_022525.
* Guanosine 3',5'-bis(diphosphate) <=> GDP. Guanosine 3',5'-bis(diphosphate) + H2O <=> GDP + Diphosphate (R00336, EC 3.1.7.2). Catalysed by GTP diphosphokinase / guanosine-3',5'-bis(diphosphate) 3'-diphosphatase: KDJ21_012560.
* GDP <=> GTP. GTP + Pyruvate <=> GDP + Phosphoenolpyruvate (R00430, EC 2.7.1.40). Catalysed by pyruvate kinase: pyk.
* Guanosine <=> Guanine. Guanosine + H2O <=> Guanine + D-Ribose (R01677, EC 3.2.2.1). Catalysed by purine nucleosidase: KDJ21_015255.
* Guanine <=> GMP. GMP + Diphosphate <=> Guanine + 5-Phospho-alpha-D-ribose 1-diphosphate (R01229, EC 2.4.2.22, 2.4.2.8). Catalysed by hypoxanthine phosphoribosyltransferase: hpt (KDJ21_004875); xanthine phosphoribosyltransferase: KDJ21_014975.
* Xanthosine <=> Xanthine. Xanthosine + H2O <=> Xanthine + D-Ribose (R02143, EC 3.2.2.1). Catalysed by purine nucleosidase: KDJ21_015255.
* Xanthine <=> Xanthosine 5'-phosphate. Xanthosine 5'-phosphate + Diphosphate <=> Xanthine + 5-Phospho-alpha-D-ribose 1-diphosphate (R02142, EC 2.4.2.22, 2.4.2.8). Catalysed by hypoxanthine phosphoribosyltransferase: hpt; xanthine phosphoribosyltransferase: KDJ21_014975.
* Xanthosine 5'-phosphate <=> Xanthosine. Xanthosine 5'-phosphate + H2O <=> Xanthosine + Orthophosphate (R02719, EC 3.1.3.5). Catalysed by 5'-nucleotidase: KDJ21_015750; 2',3'-cyclic-nucleotide 2'-phosphodiesterase / 3'-nucleotidase / 5'-nucleotidase: KDJ21_005715.
* Xanthosine <=> Xanthine. Xanthosine + Orthophosphate <=> Xanthine + alpha-D-Ribose 1-phosphate (R02297, EC 2.4.2.1). Catalysed by purine-nucleoside phosphorylase: KDJ21_007405, KDJ21_014275; purine-nucleoside phosphorylase: deoD; purine/pyrimidine-nucleoside phosphorylase: KDJ21_016260.
* dGTP <=> dGMP. dGTP + H2O <=> dGMP + Diphosphate (R01855, EC 3.6.1.-). Catalysed by XTP/dITP diphosphohydrolase: KDJ21_012125.
* Deoxyguanosine <=> dGMP. ATP + Deoxyguanosine <=> ADP + dGMP (R01967, EC 2.7.1.113). Catalysed by deoxyguanosine kinase: KDJ21_005175.
* Deoxyguanosine <=> dGMP. dGMP + H2O <=> Deoxyguanosine + Orthophosphate (R01968, EC 3.1.3.5). Catalysed by 5'-nucleotidase: KDJ21_015750; 2',3'-cyclic-nucleotide 2'-phosphodiesterase / 3'-nucleotidase / 5'-nucleotidase: KDJ21_005715.
* Deoxyguanosine <=> Guanine. Deoxyguanosine + Orthophosphate <=> Guanine + 2-Deoxy-D-ribose 1-phosphate (R01969, EC 2.4.2.1). Catalysed by purine-nucleoside phosphorylase: KDJ21_007405, KDJ21_014275; purine-nucleoside phosphorylase: deoD.
* Dihydrofolate <=> Folate. Dihydrofolate + NAD+ <=> Folate + NADH + H+ (R02235, EC 1.5.1.3). Catalysed by dihydrofolate reductase: KDJ21_015215; dihydrofolate reductase (trimethoprim resistance protein): dfr.
* Folate <=> Tetrahydrofolate. Tetrahydrofolate + 2 NAD+ <=> Folate + 2 NADH + 2 H+ (R00937, EC 1.5.1.3). Catalysed by dihydrofolate reductase: KDJ21_015215; dihydrofolate reductase (trimethoprim resistance protein): dfr.
* Tetrahydrofolate <=> 10-Formyltetrahydrofolate. 10-Formyltetrahydrofolate + H2O <=> Formate + Tetrahydrofolate (R00944, EC 3.5.1.10). Catalysed by formyltetrahydrofolate deformylase: purU (KDJ21_005895).
* Folinic acid <=> 5,10-Methenyltetrahydrofolate. ATP + Folinic acid + H+ <=> ADP + Orthophosphate + 5,10-Methenyltetrahydrofolate (R02301, EC 6.3.3.2). Catalysed by 5-formyltetrahydrofolate cyclo-ligase: KDJ21_002370, KDJ21_013170.
* Tetrahydrofolate <=> 10-Formyltetrahydrofolate. L-Methionyl-tRNA + 10-Formyltetrahydrofolate <=> Tetrahydrofolate + N-Formylmethionyl-tRNA (R03940, EC 2.1.2.9). Catalysed by methionyl-tRNA formyltransferase: fmt (KDJ21_021465).
* Tetrahydrofolate <=> 5,10-Methenyltetrahydrofolate. 5'-Phosphoribosylglycinamide + 5,10-Methenyltetrahydrofolate + H2O <=> 5'-Phosphoribosyl-N-formylglycinamide + Tetrahydrofolate (R04326, EC 2.1.2.2). Catalysed by phosphoribosylglycinamide formyltransferase 1: purN.
* Folate <=> Tetrahydrofolate. Tetrahydrofolate + 2 NADP+ <=> Folate + 2 NADPH + 2 H+ (R00940, EC 1.5.1.3). Catalysed by dihydrofolate reductase: KDJ21_015215; dihydrofolate reductase (trimethoprim resistance protein): dfr.
* Dihydrofolate <=> Folate. Dihydrofolate + NADP+ <=> Folate + NADPH + H+ (R02236, EC 1.5.1.3). Catalysed by dihydrofolate reductase: KDJ21_015215; dihydrofolate reductase (trimethoprim resistance protein): dfr.
* L-Methionine <=> Methanethiol. O-Acetyl-L-homoserine + Methanethiol <=> L-Methionine + Acetate (R00651, EC 2.5.1.49). Catalysed by O-acetylhomoserine (thiol)-lyase: KDJ21_009845.
* P1,P4-Bis(5'-adenosyl)tetraphosphate <=> ADP. P1,P4-Bis(5'-adenosyl)tetraphosphate + H2O <=> 2 ADP (R00125, EC 3.6.1.41). Catalysed by bis(5'-nucleosyl)-tetraphosphatase (symmetrical): yqeK (KDJ21_012780).
* Adenosine <=> Adenine. Adenosine + H2O <=> Adenine + D-Ribose (R01245, EC 3.2.2.1). Catalysed by purine nucleosidase: KDJ21_015255.
* Adenosine <=> Adenine. Adenosine + Orthophosphate <=> Adenine + alpha-D-Ribose 1-phosphate (R01561, EC 2.4.2.1). Catalysed by purine-nucleoside phosphorylase: KDJ21_007405, KDJ21_014275; purine-nucleoside phosphorylase: deoD; purine-nucleoside/S-methyl-5'-thioadenosine phosphorylase / adenosine deaminase: pgeF; purine/pyrimidine-nucleoside phosphorylase: KDJ21_016260.
* AMP <=> Adenine. AMP + Diphosphate <=> Adenine + 5-Phospho-alpha-D-ribose 1-diphosphate (R00190, EC 2.4.2.7). Catalysed by adenine phosphoribosyltransferase: KDJ21_012555.
* dATP <=> dADP. dATP + Pyruvate <=> dADP + Phosphoenolpyruvate (R01138, EC 2.7.1.40). Catalysed by pyruvate kinase: pyk.
* dADP <=> dAMP. ATP + dAMP <=> ADP + dADP (R01547, EC 2.7.4.3). Catalysed by adenylate kinase: KDJ21_004445.
* dAMP <=> Deoxyadenosine. dAMP + H2O <=> Deoxyadenosine + Orthophosphate (R02088, EC 3.1.3.5). Catalysed by 5'-nucleotidase: KDJ21_015750; 2',3'-cyclic-nucleotide 2'-phosphodiesterase / 3'-nucleotidase / 5'-nucleotidase: KDJ21_005715.
* Deoxyadenosine <=> Adenine. Deoxyadenosine + Orthophosphate <=> Adenine + 2-Deoxy-D-ribose 1-phosphate (R02557, EC 2.4.2.1). Catalysed by purine-nucleoside phosphorylase: KDJ21_007405, KDJ21_014275; purine-nucleoside phosphorylase: deoD.
* dAMP <=> Deoxyadenosine. ATP + Deoxyadenosine <=> ADP + dAMP (R02089, EC 2.7.1.76). Catalysed by deoxyadenosine/deoxycytidine kinase: KDJ21_005180.
* Methanesulfonic acid <=> Sulfite. Methanesulfonic acid + Reduced FMN + Oxygen <=> FMN + Sulfite + H2O + Formaldehyde (R10206, EC 1.14.14.34, 1.14.14.5). Catalysed by FMN reductase: ssuE (KDJ21_026185).
* L-Methionine <=> Methanethiol. L-Methionine + H2O <=> Methanethiol + Ammonia + 2-Oxobutanoate (R00654, EC 4.4.1.11). Catalysed by methionine-gamma-lyase: megL (KDJ21_002810).
* L-Methionine <=> L-Methionine S-oxide. L-Methionine + Thioredoxin disulfide + H2O <=> L-Methionine S-oxide + Thioredoxin (R02025, EC 1.8.4.14). Catalysed by L-methionine (R)-S-oxide reductase: KDJ21_011620.
* Cob(I)yrinate a,c diamide <=> Adenosyl cobyrinate a,c diamide. Cob(I)yrinate a,c diamide + ATP <=> Adenosyl cobyrinate a,c diamide + Triphosphate (R05220, EC 2.5.1.17). Catalysed by cob(I)alamin adenosyltransferase: KDJ21_014450; cob(I)alamin adenosyltransferase: cobO.
* 1-(5'-Phosphoribosyl)-5-amino-4-imidazolecarboxamide <=> 5-Amino-4-imidazolecarboxyamide. 1-(5'-Phosphoribosyl)-5-amino-4-imidazolecarboxamide + Diphosphate <=> 5-Amino-4-imidazolecarboxyamide + 5-Phospho-alpha-D-ribose 1-diphosphate (R04378, EC 2.4.2.7). Catalysed by adenine phosphoribosyltransferase: KDJ21_012555.
* Inosine <=> Hypoxanthine. Inosine + H2O <=> Hypoxanthine + D-Ribose (R01770, EC 3.2.2.1). Catalysed by purine nucleosidase: KDJ21_015255.
* Hypoxanthine <=> Adenine. Adenine + H2O <=> Hypoxanthine + Ammonia (R01244, EC 3.5.4.2). Catalysed by adenine deaminase: KDJ21_003180, ade (KDJ21_005870).
* Hypoxanthine <=> Deoxyinosine. Deoxyinosine + Orthophosphate <=> Hypoxanthine + 2-Deoxy-D-ribose 1-phosphate (R02748, EC 2.4.2.1). Catalysed by purine-nucleoside phosphorylase: KDJ21_007405, KDJ21_014275; purine-nucleoside phosphorylase: deoD.
* IMP <=> Hypoxanthine. IMP + Diphosphate <=> Hypoxanthine + 5-Phospho-alpha-D-ribose 1-diphosphate (R01132, EC 2.4.2.8). Catalysed by hypoxanthine phosphoribosyltransferase: hpt.
* IMP <=> GMP. IMP + Ammonia + NADP+ <=> GMP + NADPH + H+ (R01134, EC 1.7.1.7). Catalysed by GMP reductase: guaC (KDJ21_024340).
* Dimethylallyl diphosphate <=> tRNA containing 6-isopentenyladenosine. Dimethylallyl diphosphate + tRNA adenine <=> Diphosphate + tRNA containing 6-isopentenyladenosine (R01122, EC 2.5.1.75). Catalysed by tRNA dimethylallyltransferase: miaA (KDJ21_020745).
* 3-Methyl-2-oxobutanoic acid <=> L-Valine. L-Valine + H2O + NAD+ <=> 3-Methyl-2-oxobutanoic acid + Ammonia + NADH + H+ (R01434, EC 1.4.1.9). Catalysed by leucine dehydrogenase: bcd (KDJ21_013890).
* 3-Methyl-2-oxobutanoic acid <=> [Dihydrolipoyllysine-residue (2-methylpropanoyl)transferase] S-(2-methylpropanoyl)dihydrolipoyllysine. 3-Methyl-2-oxobutanoic acid + Enzyme N6-(lipoyl)lysine <=> [Dihydrolipoyllysine-residue (2-methylpropanoyl)transferase] S-(2-methylpropanoyl)dihydrolipoyllysine + CO2 (R01701, EC 1.2.4.4). Catalysed by 2-oxoisovalerate dehydrogenase E1 component subunit alpha: KDJ21_013905; 2-oxoisovalerate dehydrogenase E1 component subunit beta: KDJ21_013910.
* 2-Oxobutanoate <=> 2-(alpha-Hydroxypropyl)thiamine diphosphate. 2-Oxobutanoate + Thiamin diphosphate <=> 2-(alpha-Hydroxypropyl)thiamine diphosphate + CO2 (R10996, EC 1.2.4.4). Catalysed by 2-oxoisovalerate dehydrogenase E1 component subunit alpha: KDJ21_013905; 2-oxoisovalerate dehydrogenase E1 component subunit beta: KDJ21_013910.
* 2-(alpha-Hydroxypropyl)thiamine diphosphate <=> Enzyme N6-(S-propyldihydrolipoyl)lysine. 2-(alpha-Hydroxypropyl)thiamine diphosphate + Enzyme N6-(lipoyl)lysine <=> Enzyme N6-(S-propyldihydrolipoyl)lysine + Thiamin diphosphate (R10997, EC 1.2.4.4). Catalysed by 2-oxoisovalerate dehydrogenase E1 component subunit alpha: KDJ21_013905; 2-oxoisovalerate dehydrogenase E1 component subunit beta: KDJ21_013910.
* (S)-3-Methyl-2-oxopentanoic acid <=> L-Isoleucine. L-Isoleucine + NAD+ + H2O <=> (S)-3-Methyl-2-oxopentanoic acid + Ammonia + NADH + H+ (R02196, EC 1.4.1.9). Catalysed by leucine dehydrogenase: bcd.
* (S)-3-Methyl-2-oxopentanoic acid <=> [Dihydrolipoyllysine-residue (2-methylpropanoyl)transferase] S-(2-methylbutanoyl)dihydrolipoyllysine. (S)-3-Methyl-2-oxopentanoic acid + Enzyme N6-(lipoyl)lysine <=> [Dihydrolipoyllysine-residue (2-methylpropanoyl)transferase] S-(2-methylbutanoyl)dihydrolipoyllysine + CO2 (R04225, EC 1.2.4.4). Catalysed by 2-oxoisovalerate dehydrogenase E1 component subunit alpha: KDJ21_013905; 2-oxoisovalerate dehydrogenase E1 component subunit beta: KDJ21_013910.
* (S)-2-Methylbutanoyl-CoA <=> [Dihydrolipoyllysine-residue (2-methylpropanoyl)transferase] S-(2-methylbutanoyl)dihydrolipoyllysine. (S)-2-Methylbutanoyl-CoA + Enzyme N6-(dihydrolipoyl)lysine <=> CoA + [Dihydrolipoyllysine-residue (2-methylpropanoyl)transferase] S-(2-methylbutanoyl)dihydrolipoyllysine (R03174, EC 2.3.1.168). Catalysed by 2-oxoisovalerate dehydrogenase E2 component (dihydrolipoyl transacylase): KDJ21_013915.
* alpha-D-Glucose <=> D-Fructose (R00878, EC 5.3.1.5). Catalysed by xylose isomerase: xylA (KDJ21_001685).
* D-Fructose <=> D-Fructose 6-phosphate. ATP + D-Fructose <=> ADP + D-Fructose 6-phosphate (R00760, EC 2.7.1.4). Catalysed by fructokinase: KDJ21_002530, KDJ21_024585.
* D-Fructose 1-phosphate <=> Glycerone phosphate. D-Fructose 1-phosphate <=> Glycerone phosphate + D-Glyceraldehyde (R02568, EC 4.1.2.13). Catalysed by fructose-bisphosphate aldolase, class II: KDJ21_006450; fructose-bisphosphate aldolase / 2-amino-3,7-dideoxy-D-threo-hept-6-ulosonate synthase: KDJ21_015690.
* D-Fructose 1-phosphate <=> D-Fructose 1,6-bisphosphate. ATP + D-Fructose 1-phosphate <=> ADP + D-Fructose 1,6-bisphosphate (R13203, EC 2.7.1.56). Catalysed by 1-phosphofructokinase: pfkB (KDJ21_022230).
* D-Mannose <=> D-Mannose 6-phosphate. Protein N(pi)-phospho-L-histidine + D-Mannose <=> Protein histidine + D-Mannose 6-phosphate (R02630, EC 2.7.1.191). Catalysed by mannose PTS system EIIBCA component: KDJ21_025595.
* D-Fructose <=> D-Fructose 1-phosphate. Protein N(pi)-phospho-L-histidine + D-Fructose <=> Protein histidine + D-Fructose 1-phosphate (R03232, EC 2.7.1.202). Catalysed by fructose PTS system EIIBC or EIIC component: KDJ21_022225.
* alpha-D-Glucose <=> beta-D-Glucose (R01602, EC 5.1.3.3). Catalysed by aldose 1-epimerase: KDJ21_015725.
* beta-D-Glucose <=> beta-D-Glucose 6-phosphate. ATP + beta-D-Glucose <=> ADP + beta-D-Glucose 6-phosphate (R01600, EC 2.7.1.2). Catalysed by glucokinase: KDJ21_006865, KDJ21_013210.
* alpha-D-Glucose 6-phosphate <=> alpha-D-Glucose. Protein N(pi)-phospho-L-histidine + D-Glucose <=> Protein histidine + alpha-D-Glucose 6-phosphate (R02738, EC 2.7.1.199). Catalysed by glucose PTS system EIICBA or EIICB component: ptsG (KDJ21_022750).
* CTP <=> CMP. CTP + H2O <=> CMP + Diphosphate (R00515, EC 3.6.1.-). Catalysed by nucleoside triphosphate pyrophosphatase: KDJ21_012355.
* CMP <=> Cytidine. CMP + H2O <=> Cytidine + Orthophosphate (R00511, EC 3.1.3.5). Catalysed by 5'-nucleotidase: KDJ21_015750; 2',3'-cyclic-nucleotide 2'-phosphodiesterase / 3'-nucleotidase / 5'-nucleotidase: KDJ21_005715.
* Cytidine <=> Uridine. Cytidine + H2O <=> Uridine + Ammonia (R01878, EC 3.5.4.5). Catalysed by cytidine deaminase: KDJ21_012950.
* Cytidine <=> Cytosine. Cytidine + Orthophosphate <=> Cytosine + alpha-D-Ribose 1-phosphate (R02296, EC 2.4.2.2). Catalysed by pyrimidine-nucleoside phosphorylase: KDJ21_014280; purine/pyrimidine-nucleoside phosphorylase: KDJ21_016260.
* CMP <=> Cytidine. ATP + Cytidine <=> ADP + CMP (R00513, EC 2.7.1.48). Catalysed by uridine kinase: udk (KDJ21_012700), KDJ21_017315.
* CMP <=> Cytidine. UTP + Cytidine <=> UDP + CMP (R00516). Catalysed by uridine kinase: udk, KDJ21_017315.
* CMP <=> Cytidine. GTP + Cytidine <=> GDP + CMP (R00517, EC 2.7.1.48). Catalysed by uridine kinase: udk, KDJ21_017315.
* CMP <=> Cytidine. dATP + Cytidine <=> dADP + CMP (R01548). Catalysed by uridine kinase: udk, KDJ21_017315.
* CMP <=> Cytidine. dGTP + Cytidine <=> dGDP + CMP (R02091). Catalysed by uridine kinase: udk, KDJ21_017315.
* CMP <=> Cytidine. dCTP + Cytidine <=> dCDP + CMP (R02371). Catalysed by uridine kinase: udk, KDJ21_017315.
* CMP <=> Cytidine. dUTP + Cytidine <=> dUDP + CMP (R02372). Catalysed by uridine kinase: udk, KDJ21_017315.
* CDP <=> CMP. ATP + CMP <=> ADP + CDP (R00512, EC 2.7.4.25). Catalysed by CMP/dCMP kinase: cmk (KDJ21_014560).
* dUDP <=> dUMP. ATP + dUMP <=> ADP + dUDP (R02098, EC 2.7.4.9). Catalysed by dTMP kinase: tmk.
* dUMP <=> dCMP. dCMP + H2O <=> dUMP + Ammonia (R01663, EC 3.5.4.12). Catalysed by dCMP deaminase: KDJ21_012805.
* L-Lysine <=> (3S)-3,6-Diaminohexanoate (R00461, EC 5.4.3.2). Catalysed by lysine 2,3-aminomutase: ablA (KDJ21_023870).
* (S)-5-Amino-3-oxohexanoic acid <=> L-3-Aminobutyryl-CoA. (S)-5-Amino-3-oxohexanoic acid + Acetyl-CoA <=> L-3-Aminobutyryl-CoA + Acetoacetate (R10564, EC 2.3.1.247). Catalysed by 3-keto-5-aminohexanoate cleavage enzyme: KDJ21_017725.
* Glutaryl-CoA <=> Glutaconyl-1-CoA. Glutaryl-CoA + Acceptor <=> Glutaconyl-1-CoA + Reduced acceptor (R05579, EC 1.3.99.32). Catalysed by glutaryl-CoA dehydrogenase (non-decarboxylating): KDJ21_016055.
* Cadaverine <=> 5-Aminopentanal. Cadaverine + H2O + Oxygen <=> 5-Aminopentanal + Ammonia + Hydrogen peroxide (R06740, EC 1.4.3.21). Catalysed by primary-amine oxidase: KDJ21_025880, KDJ21_026145.
* D-Serine <=> Pyruvate. D-Serine <=> Pyruvate + Ammonia (R00221, EC 4.3.1.18). Catalysed by D-serine dehydratase: KDJ21_016695.
* L-Serine <=> Dehydroalanine. L-Serine <=> Dehydroalanine + H2O (R00590, EC 4.3.1.17). Catalysed by L-serine dehydratase: sdaAA, sdaAB.
* L-Serine <=> 5,10-Methylenetetrahydromethanopterin. L-Serine + 5,6,7,8-Tetrahydromethanopterin <=> 5,10-Methylenetetrahydromethanopterin + Glycine + H2O (R09099, EC 2.1.2.1). Catalysed by glycine hydroxymethyltransferase: KDJ21_006600.
* Heme <=> Heme O. Heme + H2O + trans,trans-Farnesyl diphosphate <=> Heme O + Diphosphate (R07411, EC 2.5.1.141). Catalysed by heme o synthase: cyoE (KDJ21_021920).
* L-Proline <=> Hydroxyproline. L-Proline + 2-Oxoglutarate + Oxygen <=> Hydroxyproline + Succinate + CO2 (R01252, EC 1.14.11.2). Catalysed by prolyl 4-hydroxylase: KDJ21_009265.
* Hydroxyproline <=> L-1-Pyrroline-3-hydroxy-5-carboxylate. Hydroxyproline + NAD+ <=> L-1-Pyrroline-3-hydroxy-5-carboxylate + NADH + H+ (R03291, EC 1.5.1.2). Catalysed by pyrroline-5-carboxylate reductase: proC.

The pathway described above: Metabolic pathways - Metabacillus litoralis
KEGG pathway mlit01100
